One subsystem of KBase model GCF_001586195.1, a genome-scale metabolic model of Solibacillus silvestris: 3 reactions and 3 genes.
The model file names no subsystems; reactions are grouped by the subsystem or pathway that their identifiers have in BiGG, VMH, KEGG or MetaCyc, so a group may be only a fragment of its pathway.

1. carbonate hydro-lyase (carbon-dioxide-forming), EC 4.2.1.1
   H+ + H2CO3 ⇌ H2O + CO2  (cytosol)
   Genes: SOLI23_RS15690 and SOLI23_RS00505
   KEGG R00132

2. nitric oxide, NAD(P)H2:oxygen oxidoreductase, EC 1.14.12.17
   NADH + 2 O2 + 2 NO ⇌ NAD + H+ + 2 Nitrate  (cytosol)
   Genes: SOLI23_RS06905
   KEGG R05724

3. nitric oxide, NADPH2:oxygen oxidoreductase, EC 1.14.12.17
   NADPH + 2 O2 + 2 NO ⇌ NADP + H+ + 2 Nitrate  (cytosol)
   Genes: SOLI23_RS06905
   KEGG R05725

Genes: SOLI23_RS15690, SOLI23_RS00505, SOLI23_RS06905

Subsystem: Nitrogen metabolism